One subsystem of AGORA2 Escherichia coli MS 146 1, a genome-scale metabolic model of Escherichia coli MS 146 1, version 2.01: 31 reactions and 32 genes.

1. Glucosyltransferase IV, reversible, EC 2.4.1.-
   hydrogenphosphate + Sucrose <-> D-Fructose + D-Glucose 1-phosphate  (cytosol)
   Genes: WP_000810491.1
   MetaNetX MNXR79288

2. 3-deoxy-D-manno-octulosonic-acid 8-phosphate synthease, reversible, EC 2.5.1.55
   D-Arabinose 5-phosphate + Water + Phosphoenolpyruvate <-> 3-Deoxy-D-manno-octulosonate 8-phosphate + hydrogenphosphate  (cytosol)
   Genes: HMPREF9543_RS01850
   MetaNetX MNXR3176

3. 3-deoxy-manno-octulosonate-8-phosphatase, EC 3.1.3.45
   Water + 3-Deoxy-D-manno-octulosonate 8-phosphate -> 3-Deoxy-D-manno-2-octulosonate + hydrogenphosphate  (cytosol)
   Genes: HMPREF9543_RS15105
   MetaNetX MNXR3175

4. 3-deoxy-manno-octulosonate cytidylyltransferase, EC 2.7.7.38
   CTP + 3-Deoxy-D-manno-2-octulosonate -> CMP-3-deoxy-D-manno-octulosonate + Diphosphate  (cytosol)
   Genes: (HMPREF9543_RS21335 or WP_000011603.1) or (WP_000922446.1 or HMPREF9543_RS08495 or HMPREF9543_RS06010)
   MetaNetX MNXR69298

5. 3-deoxy-D-manno-octulosonic acid transferase, EC 2.4.99.13
   CMP-3-deoxy-D-manno-octulosonate + KDO-lipid IV(A) <-> CMP + proton + KDO(2)-lipid IV(A)  (cytosol)
   MetaNetX MNXR3620

6. Endotoxin Synthesis (lauroyl transferase), EC 2.3.1.-
   Dodecanoyl-ACP (n-C12:0ACP) + KDO(2)-lipid IV(A) -> acyl carrier protein + KDO(2)-lipid IV(A) with laurate  (cytosol)
   Genes: HMPREF9543_RS14885 or HMPREF9543_RS04325 or HMPREF9543_RS12125
   MetaNetX MNXR37169

7. Endotoxin Synthesis (myristoyl transferase), EC 2.3.1.-
   KDO(2)-lipid IV(A) with laurate + Myristoyl-ACP (n-C14:0ACP) -> acyl carrier protein + KDO(2)-lipid (A)  (cytosol)
   MetaNetX MNXR26675

8. heptosyltransferase I (LPS core synthesis), EC 2.4.1.-
   ADP-L-glycero-D-manno-heptose + KDO(2)-lipid (A) -> ADP + proton + heptosyl-kdo2-lipidA  (cytosol)
   Genes: HMPREF9543_RS17780
   MetaNetX MNXR2941

9. heptosyltransferase II (LPS core synthesis), EC 2.4.1.-
   ADP-L-glycero-D-manno-heptose + heptosyl-kdo2-lipidA -> ADP + proton + heptosyl-heptosyl-kdo2-lipidA  (cytosol)
   Genes: HMPREF9543_RS17785
   MetaNetX MNXR2942

10. LPS heptose kinase I (LPS core synthesis), EC 2.7.1.166
   ATP + heptosyl-heptosyl-kdo2-lipidA -> ADP + proton + phospho-heptosyl-heptosyl-kdo2-lipidA  (cytosol)
   Genes: HMPREF9543_RS17735
   MetaNetX MNXR69227

11. heptosyltransferase III (LPS core synthesis), EC 2.4.1.-
   ADP-L-glycero-D-manno-heptose + phospho-heptosyl-heptosyl-kdo2-lipidA -> ADP + proton + heptosyl-phospho-heptosyl-heptosyl-kdo2-lipidA  (cytosol)
   Genes: HMPREF9543_RS17725
   MetaNetX MNXR83108

12. LPS heptose kinase II (LPS core synthesis), EC 2.7.1.167
   ATP + heptosyl-phospho-heptosyl-heptosyl-kdo2-lipidA -> ADP + proton + phospho-heptosyl-phospho-heptosyl-heptosyl-kdo2-lipidA  (cytosol)
   Genes: HMPREF9543_RS17760
   MetaNetX MNXR69228

13. 3-deoxy-D-manno-octulosonic acid transferase III (LPS core biosynthesis), EC 2.4.99.12
   CMP-3-deoxy-D-manno-octulosonate + phospho-heptosyl-phospho-heptosyl-heptosyl-kdo2-lipidA -> CMP + proton + kdo-phospho-heptosyl-phospho-heptosyl-heptosyl-kdo2-lipidA  (cytosol)
   Genes: HMPREF9543_RS17765
   MetaNetX MNXR69478

14. rhamnosyltransferase I (LPS core biosynthesis), EC 2.4.1.-
   dTDP-L-rhamnose + kdo-phospho-heptosyl-phospho-heptosyl-heptosyl-kdo2-lipidA -> dTDP + proton + inner core oligosaccharide lipid A (E coli)  (cytosol)
   MetaNetX MNXR94267

15. glucosyltransferase I (LPS core synthesis), EC 2.4.1.-
   inner core oligosaccharide lipid A (E coli) + UDPglucose -> glucosyl-inner core oligosaccharide lipid A + proton + UDP  (cytosol)
   Genes: HMPREF9543_RS17730
   MetaNetX MNXR94192

16. galactosyltransferase I (LPS core synthesis), EC 2.4.1.-
   glucosyl-inner core oligosaccharide lipid A + UDPglucose -> galactosyl-glucosyl-inner core oligosaccharide lipid A + proton + UDP  (cytosol)
   Genes: HMPREF9543_RS17745
   MetaNetX MNXR69104

17. glucosyltransferase II (LPS core synthesis), EC 2.4.1.-
   galactosyl-glucosyl-inner core oligosaccharide lipid A + UDPglucose -> glucosyl-galactosyl-glucosyl-inner core oligosaccharide lipid A + proton + UDP  (cytosol)
   Genes: HMPREF9543_RS17740
   MetaNetX MNXR69158

18. glucosyltransferase III (LPS core synthesis), EC 2.4.1.-
   glucosyl-galactosyl-glucosyl-inner core oligosaccharide lipid A + UDPglucose -> glucosyl-glucosyl-galactosyl-glucosyl-inner core oligosaccharide lipid A + proton + UDP  (cytosol)
   MetaNetX MNXR69159

19. heptosyltransferase IV (LPS core synthesis), EC 2.4.1.56
   ADP-L-glycero-D-manno-heptose + glucosyl-glucosyl-galactosyl-glucosyl-inner core oligosaccharide lipid A -> ADP + core oligosaccharide lipid A + proton  (cytosol)
   Genes: HMPREF9543_RS17770
   MetaNetX MNXR83109

20. 3-deoxy-D-manno-octulosonic acid transferase, EC 2.4.99.12
   CMP-3-deoxy-D-manno-octulosonate + 2,3,23-Tetrakis(beta-hydroxymyristoyl)-D-glucosaminyl-1,6-beta-D-glucosamine 1,4-bisphosphate -> CMP + proton + KDO-lipid IV(A)  (cytosol)
   MetaNetX MNXR3619

21. sedoheptulose 7-phosphate isomerase (reversible), EC 5.3.1.-
   Sedoheptulose 7-phosphate <-> D-Glycero-D-manno-heptose 7-phosphate  (cytosol)
   MetaNetX MNXR19002

22. D-glycero-D-manno-heptose 7-phosphate kinase, EC 2.7.1.167, 2.7.7.70
   ATP + D-Glycero-D-manno-heptose 7-phosphate -> ADP + D-Glycero-D-manno-heptose 1,7-bisphosphate + proton  (cytosol)
   MetaNetX MNXR58824

23. D-glycero-D-manno-heptose 1,7-bisphosphate phosphatase, EC 3.1.3.82, 3.1.3.83
   D-Glycero-D-manno-heptose 1,7-bisphosphate + Water -> D-Glycero-D-manno-heptose 1-phosphate + hydrogenphosphate  (cytosol)
   Genes: HMPREF9543_RS08370
   MetaNetX MNXR2786

24. D-glycero-D-manno-hepose 1-phosphate adenyltransferase, EC 2.7.1.167, 2.7.7.70
   ATP + D-Glycero-D-manno-heptose 1-phosphate + proton -> ADP-D-glycero-D-manno-heptose + Diphosphate  (cytosol)
   MetaNetX MNXR74523

25. ADP-D-glycero-D-manno-heptose epimerase, EC 5.1.3.20
   ADP-D-glycero-D-manno-heptose -> ADP-L-glycero-D-manno-heptose  (cytosol)
   Genes: HMPREF9543_RS17790 or WP_001309184.1
   MetaNetX MNXR74422

26. dTDP-4-dehydrorhamnose reductase, reversible, EC 1.1.1.133
   dTDP-4-dehydro-6-deoxy-L-mannose(2-) + proton + Nicotinamide adenine dinucleotide phosphate - reduced <-> dTDP-L-rhamnose + Nicotinamide adenine dinucleotide phosphate  (cytosol)
   Genes: HMPREF9543_RS19315 or HMPREF9543_RS19315
   MetaNetX MNXR69950

27. UDP-3-O-acetylglucosamine deacetylase, EC 3.5.1.108
   Water + UDP-3-O-(3-hydroxytetradecanoyl)-N-acetylglucosamine -> Acetate + UDP-3-O-(3-hydroxytetradecanoyl)-D-glucosamine  (cytosol)
   Genes: WP_000595482.1 or HMPREF9543_RS08875
   MetaNetX MNXR56025

28. UDP-3-O-(3-hydroxymyristoyl)glucosamine acyltransferase, EC 2.3.1.191
   (R)-3-Hydroxytetradecanoyl-[acyl-carrier protein] + UDP-3-O-(3-hydroxytetradecanoyl)-D-glucosamine -> acyl carrier protein + proton + UDP-2,3-bis(3-hydroxytetradecanoyl)glucosamine  (cytosol)
   Genes: HMPREF9543_RS08475
   MetaNetX MNXR38093

29. Lipid A disaccaride synthase, EC 2.4.1.182
   2,3-Bis(3-hydroxytetradecanoyl)-beta-D-glucosaminyl 1-phosphate + UDP-2,3-bis(3-hydroxytetradecanoyl)glucosamine -> proton + Lipid A Disaccharide + UDP  (cytosol)
   Genes: WP_000139654.1 or HMPREF9543_RS08460
   MetaNetX MNXR55674

30. Tetraacyldisaccharide 4kinase, EC 2.7.1.130
   ATP + Lipid A Disaccharide -> ADP + proton + 2,3,23-Tetrakis(beta-hydroxymyristoyl)-D-glucosaminyl-1,6-beta-D-glucosamine 1,4-bisphosphate  (cytosol)
   Genes: HMPREF9543_RS21350 or WP_000570539.1
   MetaNetX MNXR5010

31. UDP-sugar hydrolase, EC 3.6.1.45
   Water + UDP-2,3-bis(3-hydroxytetradecanoyl)glucosamine -> 2 proton + 2,3-Bis(3-hydroxytetradecanoyl)-beta-D-glucosaminyl 1-phosphate + UMP  (cytosol)
   MetaNetX MNXR5314

Subsystem: Lipopolysaccharide biosynthesis